Intracellular source/sink in Acinetobacter baumannii strain 470.1737
Subsystem of iCN718 strain model 470.1737, a genome-scale metabolic model of Acinetobacter baumannii strain 470.1737. It holds 1 reaction.

Boundary reactions, cytosol, enters the system: Acyl carrier protein.